Amino sugar and nucleotide sugar metabolism in an organism or community that the file does not name
Subsystem of PS_DRAM_gapfilled_D-Glucose (NJPBioInfoProjects/bf768_final_project_psimiae_database), a genome-scale metabolic model of an organism or community that the file does not name. It holds 7 reactions and 4 genes.
The model file names no subsystems; reactions are grouped by the subsystem or pathway that their identifiers have in BiGG, VMH, KEGG or MetaCyc, so a group may be only a fragment of its pathway.

1. CDPglucose 4,6-hydro-lyase, EC 4.2.1.45
   CDP-glucose → H2O + CDP-4-dehydro-6-deoxy-D-glucose  (cytosol)
   Genes: GCF_000698265.1_ASM69826v1_genomic.fna_assembly_NZ_CP007637.1_1624_CDS

2. N-Acetyl-D-glucosamine-6-phosphate amidohydrolase, EC 3.5.1.25
   H2O + N-Acetyl-D-glucosamine 6-phosphate ⇌ Acetate + D-Glucosamine phosphate  (cytosol)
   Genes: GCF_000698265.1_ASM69826v1_genomic.fna_assembly_NZ_CP007637.1_4539_CDS

3. D-Glucosamine 1-phosphate 1,6-phosphomutase, EC 5.4.2.10
   D-Glucosamine1-phosphate ⇌ D-Glucosamine phosphate  (cytosol)
   Genes: GCF_000698265.1_ASM69826v1_genomic.fna_assembly_NZ_CP007637.1_4735_CDS

4. N-Acetyl-D-glucosamine 1-phosphate 1,6-phosphomutase, EC 5.4.2.3
   N-Acetyl-D-glucosamine 6-phosphate → N-Acetyl-D-glucosamine1-phosphate  (cytosol)

5. UTP:N-acetyl-alpha-D-glucosamine-1-phosphate uridylyltransferase, EC 2.7.7.23
   N-Acetyl-D-glucosamine1-phosphate + UTP → UDP-N-acetylglucosamine + PPi  (cytosol)

6. Phosphoenolpyruvate:UDP-N-acetyl-D-glucosamine 1-carboxyvinyl-transferase, EC 2.5.1.7
   UDP-N-acetylglucosamine + Phosphoenolpyruvate → Phosphate + UDP-N-acetylglucosamine enolpyruvate  (cytosol)
   Genes: GCF_000698265.1_ASM69826v1_genomic.fna_assembly_NZ_CP007637.1_863_CDS

7. UDP-N-acetylmuramate:NADP+ oxidoreductase, EC 1.1.1.158, 1.3.1.98
   UDP-N-acetylglucosamine enolpyruvate + NADPH + H+ → NADP + UDP-MurNAc  (cytosol)

Genes: GCF_000698265.1_ASM69826v1_genomic.fna_assembly_NZ_CP007637.1_1624_CDS, GCF_000698265.1_ASM69826v1_genomic.fna_assembly_NZ_CP007637.1_4539_CDS, GCF_000698265.1_ASM69826v1_genomic.fna_assembly_NZ_CP007637.1_863_CDS, GCF_000698265.1_ASM69826v1_genomic.fna_assembly_NZ_CP007637.1_4735_CDS